One subsystem of miBC2022_Anaerotardibacter_muris_CLA_AA_M13-draft (thh32/MiMiC2), a genome-scale metabolic model of an organism or community that the file does not name: 5 reactions and 1 gene.

1. alpha-D-Glucose 1-phosphate 1,6-phosphomutase, EC 5.4.2.2, 2.7.5.1
   Glucose-1-phosphate <-> D-glucose-6-phosphate  (cytosol)
   Genes: NODE_8_length_82720_cov_50.464068_28530_30005
   KEGG R08639; MetaNetX MNXR102548

2. D-Ribose 1,5-phosphomutase, EC 5.4.2.2, 2.7.5.1
   Ribose 1-phosphate <-> ribose-5-phosphate  (cytosol)
   Genes: NODE_8_length_82720_cov_50.464068_28530_30005
   MetaNetX MNXR106810

3. alpha-D-Hexose 1-phosphate 1,6-phosphomutase, EC 5.4.2.2, 2.7.5.1
   alpha-D-Hexose 1-phosphate <-> alpha-D-Hexose 6-phosphate  (cytosol)
   Genes: NODE_8_length_82720_cov_50.464068_28530_30005
   KEGG R03319; MetaNetX MNXR108091

4. alpha-D-glucose 1,6-phosphomutase, EC 5.4.2.2, 2.7.5.1
   Glucose-1-phosphate <-> beta-D-Glucose 6-phosphate  (cytosol)
   Genes: NODE_8_length_82720_cov_50.464068_28530_30005

5. D-Ribose 1,5-phosphomutase, EC 5.4.2.2, 2.7.5.1
   Ribose 1-phosphate <-> alpha-D-Ribose 5-phosphate  (cytosol)
   Genes: NODE_8_length_82720_cov_50.464068_28530_30005

Subsystem: trehalose degradation V